Propanoate metabolism in Staphylococcus epidermidis NIHLM087
Subsystem of AGORA2 Staphylococcus epidermidis NIHLM087, a genome-scale metabolic model of Staphylococcus epidermidis NIHLM087, version 2.01. It holds 10 reactions and 17 genes.

1. 2-Hydroxybutyrate:NAD+ Oxidoreductase, EC 1.1.1.27
   2-Hydroxybutyrate + NAD+ ⇌ 2-Oxobutanoate + H+ + NADH  (cytosol)
   Genes: HMPREF9993_RS09310 or EQW00_RS01975 [WP_001830650.1]

2. 2-Oxobutanoate formate lyase, EC 2.3.1.54
   2-Oxobutanoate + CoA → Formate + Propanoyl-CoA  (cytosol)
   Genes: HMPREF9993_RS08440

3. Phosphate acetyltransferase, EC 2.3.1.8
   phosphate + Propanoyl-CoA → CoA + Propanoyl phosphate  (cytosol)
   Genes: HMPREF9993_RS02060 or WP_002494199.1

4. Propionate kinase, EC 2.7.2.1
   ADP + Propanoyl phosphate ⇌ ATP + Propionate  (cytosol)
   Genes: HMPREF9993_RS07505 or EQW00_RS05755 [WP_001830869.1]

5. S 2 Methyl 3 oxopropanoyl CoA pyruvate carboxyltransferase
   (S)-methylmalonyl-CoA(5-) + Pyruvate ⇌ Oxaloacetate + Propanoyl-CoA  (cytosol)
   Genes: HMPREF9993_RS02555 or WP_002493748.1

6. Malonyl CoA pyruvate carboxytransferase
   Malonyl-CoA + Pyruvate ⇌ Acetyl-CoA + Oxaloacetate  (cytosol)
   Genes: WP_002493748.1 or HMPREF9993_RS02555

7. Acetoacetyl Coenzyme A:Acetate Coa-Transferase, EC 6.2.1.16
   Acetoacetate + ATP + CoA → Acetoacetyl-CoA + AMP + Diphosphate  (cytosol)
   Genes: (HMPREF9993_RS01985 or HMPREF9993_RS08590 or WP_033862688.1) and unknown gene

8. ATP:branched-chain-fatty-acid 1-phosphotransferase
   ATP + H+ + Isobutyrate, 2-Methylpropanoate ⇌ 2-Methylpropanoyl phosphate + ADP  (cytosol)
   Genes: WP_002493669.1 or WP_002493634.1

9. (S)-Methylmalonyl-CoA hydrolase
   H2O + (S)-methylmalonyl-CoA(5-) ⇌ Methylmalonate + CoA + H+  (cytosol)
   Genes: HMPREF9993_RS10025

10. 3-Oxopropanoate:NADP+ oxidoreductase (decarboxylating, CoA-acetylating)
   CoA + 3-oxopropanoate + NADP+ ⇌ H+ + Malonyl-CoA + NADPH  (cytosol)
   Genes: HMPREF9993_RS03710 or WP_002493633.1

Genes: HMPREF9993_RS09310, EQW00_RS01975, HMPREF9993_RS01985, HMPREF9993_RS08590, WP_033862688.1, WP_002493669.1, WP_002493634.1, WP_002493748.1, HMPREF9993_RS02555, HMPREF9993_RS10025, HMPREF9993_RS03710, WP_002493633.1, HMPREF9993_RS08440, HMPREF9993_RS07505, EQW00_RS05755, HMPREF9993_RS02060, WP_002494199.1